One subsystem of blankName (saracardoso/Metabolic_Models), a genome-scale metabolic model of Homo sapiens: 13 reactions and 19 genes.

1. MAR04078, EC 1.5.3.17
   H2O + O2 + spermine => 3-amino-propanal + H2O2 + spermidine  (cytosol)
   Genes: SMOX Closed in the default model.

2. MAR04079, EC 1.2.1.3
   3-amino-propanal + H2O + NADP+ => beta-alanine + 2 H+ + NADPH  (cytosol)
   Genes: ALDH3A2 or ALDH2 or ALDH1B1 or ALDH9A1 or ALDH7A1 Closed in the default model.

3. MAR04425, EC 6.3.2.11
   ATP + beta-alanine + histidine => AMP + carnosine + H+ + PPi  (cytosol)
   Genes: CARNS1
   Evidence: PMID 448355, 487087

4. MAR04427, EC 3.4.13.3, 3.4.13.20
   carnosine + H2O => beta-alanine + histidine  (cytosol)
   Genes: CNDP2 or CNDP1
   Evidence: PMID 2334521, 4026801

5. MAR07993, EC 1.2.1.3
   3-amino-propanal + H2O + NAD+ => beta-alanine + 2 H+ + NADH  (cytosol)
   Genes: ALDH3A2 or ALDH2 or ALDH1B1 or ALDH9A1 or ALDH7A1 Closed in the default model.

6. MAR07991
   H2O + O2 + spermidine => 1,3-diaminopropane + 4-aminobutanal + H2O2  (cytosol)

7. MAR07992, EC 1.4.3.6, 1.4.3.21, 1.4.3.22
   1,3-diaminopropane + H2O + O2 => 3-amino-propanal + H+ + H2O2 + NH3  (cytosol)
   Genes: AOC1 or AOC3 or AOC2 Closed in the default model.

8. 1, 3-Diaminopropane:Oxygen Oxidoreductase (Deaminating), EC 1.4.3.6
   1,3-diaminopropane + H2O + O2 => 3-amino-propanal + H2O2 + NH4+  (cytosol)
   Genes: AOC1 or AOC3 or AOC2
   Evidence: PMID 15035803, 8920635, 9653080 Closed in the default model.

9. MAR04689
   4-aminobutanal + H2O + NAD+ => 4-aminobutyrate + 2 H+ + NADH  (cytosol)
   Genes: ALDH9A1

10. MAR04174, EC 4.1.1.11, 4.1.1.15
   aspartate + H+ => beta-alanine + CO2  (cytosol)
   Genes: GAD1 or GAD2
   Evidence: PMID 10411630, 12887686, 1516767, 2878977, 6387051, 6707648

11. MAR04330, EC 2.6.1.55, 2.6.1.19
   3-oxopropanoate + glutamate <=> AKG + beta-alanine  (mitochondria)
   Genes: ABAT
   Evidence: PMID 10447691, 23842, 3113494, 3132542, 4154214, 4719123, 7851425

12. MAR04347, EC 3.5.1.6
   3-ureidopropionate + H+ + H2O => beta-alanine + CO2 + NH3  (cytosol)
   Genes: UPB1
   Evidence: PMID 10542323, 15638804, 3678231 Closed in the default model.

13. MAR04735, EC 4.2.1.17
   acrylyl-CoA + H2O <=> 3-hydroxypropionyl-CoA  (mitochondria)
   Genes: HADHA and EHHADH and ECHS1
   Evidence: PMID 10671535

Subsystem: Beta-alanine metabolism